Sulfur cycle - Halopseudomonas sp. SMJS2
KEGG pathway hasm01320
Organism: Halopseudomonas sp. SMJS2 (Prokaryotes > Bacteria > other Gammaproteobacteria > Halopseudomonas)
The steps and any description are KEGG's general ones. This genome's genes are matched to them by orthology.
Class: Pathway map

## Assimilatory sulfate reduction, sulfate => H2S (module M00176, partly present)
Step 1: Sulfate => Adenylyl sulfate. ATP + Sulfate <=> Diphosphate + Adenylyl sulfate (R00529, EC 2.7.7.4). Catalysed by bifunctional enzyme CysN/CysC: cysN (QAO71_03250), cysN (QAO71_12685); sulfate adenylyltransferase subunit 2: cysD (QAO71_03245), cysD (QAO71_12680).
Step 2: Adenylyl sulfate => 3'-Phosphoadenylyl sulfate. ATP + Adenylyl sulfate <=> ADP + 3'-Phosphoadenylyl sulfate (R00509, EC 2.7.1.25). Catalysed by bifunctional enzyme CysN/CysC: cysN.
Step 3: 3'-Phosphoadenylyl sulfate => Sulfite. Thioredoxin + 3'-Phosphoadenylyl sulfate <=> Thioredoxin disulfide + Sulfite + Adenosine 3',5'-bisphosphate (R02021, EC 1.8.4.8). Catalysed by phosphoadenosine phosphosulfate reductase: QAO71_07165.
Step 4: Sulfite => Hydrogen sulfide. Hydrogen sulfide + 3 NADP+ + 3 H2O <=> Sulfite + 3 NADPH + 3 H+ (R00858, EC 1.8.1.2). Catalysed by sulfite reductase (NADPH) hemoprotein beta-component: QAO71_07445.

## Further reactions
Thiosulfate => Tetrathionate. 2 Thiosulfate + 2 Ferricytochrome c <=> Tetrathionate + 2 Ferrocytochrome c (R00029, EC 1.8.2.2). Catalysed by thiosulfate dehydrogenase: QAO71_07255.
Hydrogen sulfide => L-Cysteine. O-Acetyl-L-serine + Hydrogen sulfide <=> L-Cysteine + Acetate (R00897, EC 2.5.1.47). Catalysed by cysteine synthase: cysK (QAO71_09055).
